Cardiolipin Biosynthesis CL(18:2(9Z,12Z)/14:0/14:0/22:5(4Z,7Z,10Z,13Z,16Z)) (SMP0216637)

Organism: Homo sapiens
Category: Metabolite Pathway / Metabolic

Summary:
Cardiolipin (CL) is an important component of the inner mitochondrial membrane where it constitutes about 20% of the total lipid composition. It is essential for the optimal function of numerous enzymes that are involved in mitochondrial energy metabolism (Wikipedia). Cardiolipin biosynthesis occurs mainly in the mitochondria, but there also exists an alternative synthesis route for CDP-diacylglycerol that takes place in the endoplasmic reticulum. This second route may supplement this pathway. All membrane-localized enzymes are coloured dark green in the image. First, dihydroxyacetone phosphate (or glycerone phosphate) from glycolysis is used by the cytosolic enzyme glycerol-3-phosphate dehydrogenase [NAD(+)] to synthesize sn-glycerol 3-phosphate. Second, the mitochondrial outer membrane enzyme glycerol-3-phosphate acyltransferase esterifies an acyl-group to the sn-1 position of sn-glycerol 3-phosphate to form 1-acyl-sn-glycerol 3-phosphate (lysophosphatidic acid or LPA). Third, the enzyme 1-acyl-sn-glycerol-3-phosphate acyltransferase converts LPA into phosphatidic acid (PA or 1,2-diacyl-sn-glycerol 3-phosphate) by esterifying an acyl-group to the sn-2 position of the glycerol backbone. PA is then transferred to the inner mitochondrial membrane to continue cardiolipin synthesis. Fourth, magnesium-dependent phosphatidate cytidylyltransferase catalyzes the conversion of PA into CDP-diacylglycerol. Fifth, CDP-diacylglycerol--glycerol-3-phosphate 3-phosphatidyltransferase synthesizes phosphatidylglycerophosphate (PGP). Sixth, phosphatidylglycerophosphatase and protein-tyrosine phosphatase dephosphorylates PGP to form phosphatidylglycerol (PG). Last, cardiolipin synthase catalyzes the synthesis of cardiolipin by transferring a phosphatidyl group from a second CDP-diacylglycerol to PG. It requires a divalent metal cation cofactor.

References:
PMID 16678169, PMID 21173190, PMID 22409430, PMID 16460752, PMID 24549054, PMID 7772607, PMID 14702039, PMID 17974005